One subsystem of Lactobacillus reuteri strain KLR4001 (Tjmoutinho/Lactobacillus), a genome-scale metabolic model of Limosilactobacillus reuteri: 7 reactions and 14 genes.
The model file names no subsystems; reactions are grouped by the subsystem or pathway that their identifiers have in BiGG, VMH, KEGG or MetaCyc, so a group may be only a fragment of its pathway.

reaction | equation | compartment | EC | gene rule | PMID
dTTP:alpha-D-glucose-1-phosphate thymidylyltransferase | Glucose-1-phosphate + TTP <-> PPi + dTDPglucose | cytosol | 2.7.7.24 | 1598_._303_._peg_._1621 or 1598_._303_._peg_._173 or 1598_._303_._peg_._1776 or 1598_._303_._peg_._2060 | -
dTDPglucose 4,6-hydro-lyase | dTDPglucose -> H2O + dTDP-4-oxo-6-deoxy-D-glucose | cytosol | 4.2.1.46 | 1598_._303_._peg_._1774 or 1598_._303_._peg_._2062 | -
dTDP-4-dehydro-6-deoxy-D-glucose 3,5-epimerase | dTDP-4-oxo-6-deoxy-D-glucose <-> dTDP-4-oxo-L-rhamnose | cytosol | 5.1.3.13 | 1598_._303_._peg_._1775 or 1598_._303_._peg_._2061 | -
dTDP-6-deoxy-L-mannose:NADP+ 4-oxidoreductase | NADP + dTDP-rhamnose <-> NADPH + H+ + dTDP-4-oxo-L-rhamnose | cytosol | 1.1.1.133 | (1598_._303_._peg_._1772 or 1598_._303_._peg_._2063) or (1598_._303_._peg_._1772 or 1598_._303_._peg_._2063) | -
1D-myo-Inositol 3-phosphate phosphohydrolase | H2O + Inositol 3-phosphate -> Phosphate + L-Inositol | cytosol | 3.1.3.25 | 1598_._303_._peg_._1477 | -
ATP:streptomycin 6-phosphotransferase | ATP + Streptomycin <-> ADP + Streptomycin 6-phosphate | cytosol | 2.7.1.72 | 1598_._303_._peg_._1863 or 1598_._303_._peg_._1987 | -
ATP:D-glucose 6-phosphotransferase | ATP + D-Glucose <-> ADP + H+ + D-glucose-6-phosphate | cytosol | 2.7.1.1, 2.7.1.2 | 1598_._303_._peg_._1637 | -

Genes: 1598_._303_._peg_._1775, 1598_._303_._peg_._2061, 1598_._303_._peg_._1774, 1598_._303_._peg_._2062, 1598_._303_._peg_._1621, 1598_._303_._peg_._173, 1598_._303_._peg_._1776, 1598_._303_._peg_._2060, 1598_._303_._peg_._1477, 1598_._303_._peg_._1863, 1598_._303_._peg_._1987, 1598_._303_._peg_._1637, 1598_._303_._peg_._1772, 1598_._303_._peg_._2063

Subsystem: Streptomycin biosynthesis